Carbapenem biosynthesis - Bacillus sp. PGP15
KEGG pathway bapp00332
Organism: Bacillus sp. PGP15 (Prokaryotes > Bacteria > Bacilli > Bacillus)
Genes are placed on KEGG's reference pathway by orthology. The organism may not use every step.
Only part of this genome's gene assignments is listed here.
Class: Metabolism > Biosynthesis of other secondary metabolites

Reactions
* L-Glutamate => L-Glutamyl 5-phosphate. ATP + L-Glutamate <=> ADP + L-Glutamyl 5-phosphate (R00239, EC 2.7.2.11). Catalysed by glutamate 5-kinase: proB (MU858_14700).
